AAA024D14 (celawson87/reverseEcology): Cysteine and methionine metabolism
Organism: an organism or community that the file does not name
10 reactions and 7 genes.
The model file names no subsystems; reactions are grouped by the subsystem or pathway that their identifiers have in BiGG, VMH, KEGG or MetaCyc, so a group may be only a fragment of its pathway.

- H2S + O-Acetyl-L-homoserine → Acetate + H+ + Homocysteine in the cytosol. O-Acetyl-L-homoserine acetate-lyase (adding methanethiol) (EC 2.5.1.49, 4.2.99.10), encoded by AAA024D14_CDS_73.
- L-Cysteine + O-Acetyl-L-homoserine ⇌ Acetate + H+ + Cystathionine in the cytosol. O-Acetyl-L-homoserine succinate-lyase (adding cysteine) (EC 2.5.1.48), encoded by AAA024D14_CDS_305.
- Homocysteine + 5-Methyltetrahydrofolate ⇌ L-Methionine + Tetrahydrofolate in the cytosol. 5-Methyltetrahydrofolate:L-homocysteine S-methyltransferase (EC 2.1.1.13), encoded by AAA024D14_CDS_671.
- H2O + ATP + L-Methionine → Phosphate + PPi + S-Adenosyl-L-methionine in the cytosol. ATP:L-methione S-adenosyltransferase (EC 2.5.1.6), encoded by AAA024D14_CDS_728.
- H2O + L-Methionine + trdox ⇌ L-Methionine S-oxide + trdrd in the cytosol. L-methionine:oxidized-thioredoxin S-oxidoreductase (EC 1.8.4.13, 1.8.4.14), encoded by AAA024D14_CDS_298.
- H2S2O3 + O-Acetyl-L-homoserine + trdrd → Acetate + Sulfite + Homocysteine + trdox in the cytosol. O-Acetyl-L-homoserine acetate-lyase (adding methanethiol), encoded by AAA024D14_CDS_73.
- H2O + S-Adenosyl-homocysteine ⇌ Homocysteine + Adenosine in the cytosol. S-Adenosyl-L-homocysteine hydrolase (EC 3.3.1.1), encoded by AAA024D14_CDS_762.
- H2S + O-Acetyl-L-serine → Acetate + H+ + L-Cysteine in the cytosol. O3-Acetyl-L-serine acetate-lyase (adding hydrogen sulfide) (EC 2.5.1.47, 2.5.1.65), encoded by AAA024D14_CDS_347.
- H2O + O-Succinyl-L-homoserine → NH3 + Succinate + H+ + 2-Oxobutyrate in the cytosol. O-Succinyl-L-homoserine succinate-lyase (adding cysteine) (EC 2.5.1.48, 4.3.1.-), encoded by AAA024D14_CDS_305.
- H2S + O-Succinyl-L-homoserine → Succinate + H+ + Homocysteine in the cytosol. O-Succinyl-L-homoserine succinate-lyase (adding cysteine) (EC 2.5.1.-, 2.5.1.48), encoded by AAA024D14_CDS_73.